One subsystem of conversion (BioSystemsUM/merlinv4_paper), a genome-scale metabolic model of Lactiplantibacillus plantarum WCFS1: 28 reactions and 26 genes.
The model file names no subsystems; reactions are grouped by the subsystem or pathway that their identifiers have in BiGG, VMH, KEGG or MetaCyc, so a group may be only a fragment of its pathway.

1. Nicotinamideadeninedinucleotide+ATPC10H12N5O13P3=>Nicotinamideadeninedinucleotidephosphate+H++ADPC10H12N5O10P2, EC 2.7.1.23
   ATP C10H12N5O13P3_C10H12N5O13P3 + Nicotinamide adenine dinucleotide_C21H26N7O14P2 -> Nicotinamide adenine dinucleotide phosphate_C21H25N7O17P3 + ADP C10H12N5O10P2_C10H12N5O10P2 + H+_H  (3)
   Genes: lp_2222

2. H++ATPC10H12N5O13P3+Pantetheine4'-phosphate<=>Diphosphate+Dephospho-CoA, EC 2.7.7.3
   ATP C10H12N5O13P3_C10H12N5O13P3 + Pantetheine 4'-phosphate_C11H21N2O7PS + H+_H <-> Diphosphate_HO7P2 + Dephospho-CoA_C21H33N7O13P2S  (3)
   Genes: lp_2133

3. Dephospho-CoA+ATPC10H12N5O13P3=>H++CoenzymeA+ADPC10H12N5O10P2, EC 2.7.1.24
   ATP C10H12N5O13P3_C10H12N5O13P3 + Dephospho-CoA_C21H33N7O13P2S -> Coenzyme A_C21H32N7O16P3S + ADP C10H12N5O10P2_C10H12N5O10P2 + H+_H  (3)
   Genes: lp_1510

4. H++Pyruvate+Glyceraldehyde3-phosphate=>CO2CO2+1-deoxy-D-xylulose5-phosphate, EC 2.2.1.7
   Glyceraldehyde 3-phosphate_C3H5O6P + Pyruvate_C3H3O3 + H+_H -> CO2 CO2_CO2 + 1-deoxy-D-xylulose 5-phosphate_C5H9O7P  (3)
   Genes: lp_2610

5. H++Nicotinamideadeninedinucleotidephosphate-reduced+7,8-Dihydrofolate<=>Nicotinamideadeninedinucleotidephosphate+5,6,7,8-Tetrahydrofolate, EC 1.5.1.3
   7,8-Dihydrofolate_C19H19N7O6 + Nicotinamide adenine dinucleotide phosphate - reduced_C21H26N7O17P3 + H+_H <-> 5,6,7,8-Tetrahydrofolate_C19H21N7O6 + Nicotinamide adenine dinucleotide phosphate_C21H25N7O17P3  (3)
   Genes: lp_1869

6. Oxidizedglutathione+H++Nicotinamideadeninedinucleotidephosphate-reduced=>Nicotinamideadeninedinucleotidephosphate+Reducedglutathione, EC 1.8.1.7
   Oxidized glutathione_C20H30N6O12S2 + Nicotinamide adenine dinucleotide phosphate - reduced_C21H26N7O17P3 + H+_H -> Nicotinamide adenine dinucleotide phosphate_C21H25N7O17P3 + 2 Reduced glutathione_C10H16N3O6S  (3)
   Genes: lp_0369 Closed in the default model.

7. RiboflavinC17H20N4O6+H++Nicotinamideadeninedinucleotidephosphate-reduced=>Nicotinamideadeninedinucleotidephosphate+ReducedriboflavinC17H22N4O6, EC 1.5.1.41, 1.5.1.30
   Riboflavin C17H20N4O6_C17H20N4O6 + Nicotinamide adenine dinucleotide phosphate - reduced_C21H26N7O17P3 + H+_H -> Nicotinamide adenine dinucleotide phosphate_C21H25N7O17P3 + Reduced riboflavin C17H22N4O6_C17H22N4O6  (3)
   Genes: lp_0829

8. H++FMNC17H19N4O9P+ATPC10H12N5O13P3=>Diphosphate+Flavinadeninedinucleotideoxidized, EC 2.7.7.2
   ATP C10H12N5O13P3_C10H12N5O13P3 + FMN C17H19N4O9P_C17H19N4O9P + H+_H -> Diphosphate_HO7P2 + Flavin adenine dinucleotide oxidized_C27H31N9O15P2  (3)
   Genes: lp_2031

9. H++2-Methyl-4-amino-5-hydroxymethylpyrimidinediphosphate+4-Methyl-5-(2-phosphoethyl)-thiazole=>Diphosphate+Thiaminmonophosphate, EC 2.5.1.3
   4-Methyl-5-(2-phosphoethyl)-thiazole_C6H8NO4PS + 2-Methyl-4-amino-5-hydroxymethylpyrimidine diphosphate_C6H8N3O7P2 + H+_H -> Diphosphate_HO7P2 + Thiamin monophosphate_C12H16N4O4PS  (3)
   Genes: lp_0115

10. N-((R)-4-Phosphopantothenoyl)-L-cysteine+H+=>Pantetheine4'-phosphate+CO2CO2, EC 4.1.1.36
   N-((R)-4-Phosphopantothenoyl)-L-cysteine_C12H20N2O9PS + H+_H -> CO2 CO2_CO2 + Pantetheine 4'-phosphate_C11H21N2O7PS  (3)
   Genes: lp_1614

11. ATPC10H12N5O13P3+GTPC10H12N5O14P3=>AMPC10H12N5O7P+H++Guanosine3'-diphosphate5'-triphosphate, EC 2.7.6.5
   ATP C10H12N5O13P3_C10H12N5O13P3 + GTP C10H12N5O14P3_C10H12N5O14P3 -> Guanosine 3'-diphosphate 5'-triphosphate_C10H11N5O20P5 + AMP C10H12N5O7P_C10H12N5O7P + H+_H  (3)
   Genes: lp_2223

12. Nicotinamide+H2OH2O<=>Nicotinate+Ammonium, EC 3.5.1.19
   H2O H2O_H2O + Nicotinamide_C6H6N2O <-> Ammonium_H4N + Nicotinate_C6H4NO2  (3)
   Genes: lp_2612

13. ATPC10H12N5O13P3+Ammonium+Deamino-NAD+=>AMPC10H12N5O7P+Diphosphate+H++Nicotinamideadeninedinucleotide, EC 6.3.5.1, 6.3.1.5
   ATP C10H12N5O13P3_C10H12N5O13P3 + Ammonium_H4N + Deamino-NAD+_C21H24N6O15P2 -> Diphosphate_HO7P2 + AMP C10H12N5O7P_C10H12N5O7P + H+_H + Nicotinamide adenine dinucleotide_C21H26N7O14P2  (3)
   Genes: lp_0566

14. 1,4-Dihydroxy-2-naphthoate+Nicotinamideadeninedinucleotide+All-trans-Octaprenyldiphosphate=>Diphosphate+2-Demethylmenaquinone8+Nicotinamideadeninedinucleotide-reduced+CO2CO2
   All-trans-Octaprenyl diphosphate_C40H65O7P2 + 1,4-Dihydroxy-2-naphthoate_C11H7O4 + Nicotinamide adenine dinucleotide_C21H26N7O14P2 -> Diphosphate_HO7P2 + CO2 CO2_CO2 + 2-Demethylmenaquinone 8_C50H70O2 + Nicotinamide adenine dinucleotide - reduced_C21H27N7O14P2  (3)
   Genes: lp_1135

15. Dihydropteroate+ATPC10H12N5O13P3+L-Glutamate=>H++7,8-Dihydrofolate+Phosphate+ADPC10H12N5O10P2, EC 6.3.2.17, 6.3.2.12
   ATP C10H12N5O13P3_C10H12N5O13P3 + Dihydropteroate_C14H13N6O3 + L-Glutamate_C5H8NO4 -> 7,8-Dihydrofolate_C19H19N7O6 + Phosphate_HO4P + ADP C10H12N5O10P2_C10H12N5O10P2 + H+_H  (3)
   Genes: lp_2321

16. ATPC10H12N5O13P3+(R)-Pantothenate=>H++D-4'-Phosphopantothenate+ADPC10H12N5O10P2, EC 2.7.1.33
   ATP C10H12N5O13P3_C10H12N5O13P3 + (R)-Pantothenate_C9H16NO5 -> ADP C10H12N5O10P2_C10H12N5O10P2 + H+_H + D-4'-Phosphopantothenate_C9H15NO8P  (3)
   Genes: lp_0913

17. H2OH2O+GTPC10H12N5O14P3=>H++2-Amino-4-hydroxy-6-(erythro-1,2,3-trihydroxypropyl)dihydropteridinetriphosphate+Formate, EC 3.5.4.16
   H2O H2O_H2O + GTP C10H12N5O14P3_C10H12N5O14P3 -> Formate_CH1O2 + 2-Amino-4-hydroxy-6-(erythro-1,2,3-trihydroxypropyl)dihydropteridine triphosphate_C9H12N5O13P3 + H+_H  (3)
   Genes: lp_3297

18. ATPC10H12N5O13P3+4-Methyl-5-(2-hydroxyethyl)-thiazole=>H++ADPC10H12N5O10P2+4-Methyl-5-(2-phosphoethyl)-thiazole, EC 2.7.1.50
   ATP C10H12N5O13P3_C10H12N5O13P3 + 4-Methyl-5-(2-hydroxyethyl)-thiazole_C6H9NOS -> 4-Methyl-5-(2-phosphoethyl)-thiazole_C6H8NO4PS + ADP C10H12N5O10P2_C10H12N5O10P2 + H+_H  (3)
   Genes: lp_0113

19. TRNA(Glu)+ATPC10H12N5O13P3+L-Glutamate=>AMPC10H12N5O7P+Diphosphate+H++L-Glutamyl-tRNA(Glu), EC 6.1.1, 6.1.1.17, 6.1.1.24
   ATP C10H12N5O13P3_C10H12N5O13P3 + TRNA (Glu)_C15H23O16P2R3 + L-Glutamate_C5H8NO4 -> Diphosphate_HO7P2 + AMP C10H12N5O7P_C10H12N5O7P + L-Glutamyl-tRNA(Glu)_C20H29NO19P2R3 + H+_H  (3)
   Genes: lp_0609

20. 2-Oxo-3-hydroxy-4-phosphobutanoate+L-Glutamate<=>O-Phospho-4-hydroxy-L-threonine+2-Oxoglutarate, EC 2.6.1.52
   2-Oxo-3-hydroxy-4-phosphobutanoate_C4H4O8P + L-Glutamate_C5H8NO4 <-> O-Phospho-4-hydroxy-L-threonine_C4H8NO7P + 2-Oxoglutarate_C5H4O5  (3)
   Genes: lp_0204

21. D-Ribulose5-phosphate=>H++Formate+3,4-dihydroxy-2-butanone4-phosphate, EC 4.1.99.12
   D-Ribulose 5-phosphate_C5H9O8P -> 3,4-dihydroxy-2-butanone 4-phosphate_C4H7O6P + Formate_CH1O2 + H+_H  (3)
   Genes: lp_1437

22. 4-(1-D-Ribitylamino)-5-aminouracil+3,4-dihydroxy-2-butanone4-phosphate=>H2OH2O+Phosphate+6,7-Dimethyl-8-(1-D-ribityl)lumazine, EC 2.5.1.9, 2.5.1.78
   3,4-dihydroxy-2-butanone 4-phosphate_C4H7O6P + 4-(1-D-Ribitylamino)-5-aminouracil_C9H16N4O6 -> 2 H2O H2O_H2O + Phosphate_HO4P + 6,7-Dimethyl-8-(1-D-ribityl)lumazine_C13H18N4O6  (3)
   Genes: lp_1436

23. 6,7-Dimethyl-8-(1-D-ribityl)lumazine=>RiboflavinC17H20N4O6+4-(1-D-Ribitylamino)-5-aminouracil, EC 2.5.1.9
   2 6,7-Dimethyl-8-(1-D-ribityl)lumazine_C13H18N4O6 -> Riboflavin C17H20N4O6_C17H20N4O6 + 4-(1-D-Ribitylamino)-5-aminouracil_C9H16N4O6  (3)
   Genes: lp_1438

24. RiboflavinC17H20N4O6+ATPC10H12N5O13P3=>H++FMNC17H19N4O9P+ADPC10H12N5O10P2, EC 2.7.1.26
   ATP C10H12N5O13P3_C10H12N5O13P3 + Riboflavin C17H20N4O6_C17H20N4O6 -> FMN C17H19N4O9P_C17H19N4O9P + ADP C10H12N5O10P2_C10H12N5O10P2 + H+_H  (3)
   Genes: lp_2031

25. Isopentenyldiphosphate<=>Dimethylallyldiphosphate, EC 5.3.3.2
   Isopentenyl diphosphate_C5H9O7P2 <-> Dimethylallyl diphosphate_C5H9O7P2  (3)
   Genes: lp_1732

26. Isopentenyldiphosphate+Dimethylallyldiphosphate=>Diphosphate+Geranyldiphosphate, EC 2.5.1.1
   Isopentenyl diphosphate_C5H9O7P2 + Dimethylallyl diphosphate_C5H9O7P2 -> Diphosphate_HO7P2 + Geranyl diphosphate_C10H17O7P2  (3)
   Genes: lp_1602

27. Isopentenyldiphosphate+Geranyldiphosphate=>Farnesyldiphosphate+Diphosphate, EC 2.5.1.10
   Isopentenyl diphosphate_C5H9O7P2 + Geranyl diphosphate_C10H17O7P2 -> Diphosphate_HO7P2 + Farnesyl diphosphate_C15H25O7P2  (3)
   Genes: lp_1602

28. Farnesyldiphosphate+Isopentenyldiphosphate=>Undecaprenyldiphosphate+Diphosphate, EC 2.5.1.31
   Farnesyl diphosphate_C15H25O7P2 + 8 Isopentenyl diphosphate_C5H9O7P2 -> 8 Diphosphate_HO7P2 + Undecaprenyl diphosphate_C55H89O7P2  (3)
   Genes: lp_1066

Subsystem: Cofactor and Prosthetic Group Biosynthesis